Methionine Metabolism in an organism or community that the file does not name
Subsystem of SRR9274935.asm1 (Gibbons-Lab/2021_microbiome_course_data), a genome-scale metabolic model of an organism or community that the file does not name. It holds 30 reactions and 22 genes.
The model file names no subsystems; reactions are grouped by the subsystem or pathway that their identifiers have in BiGG, VMH, KEGG or MetaCyc, so a group may be only a fragment of its pathway.

- 1,2-Dihydroxy-5-(methylthio)pent-1-en-3-one + O2 => 4-Methylthio-2-oxobutanoate + Formate + H+ in the cytosol. Acireductone dioxygenase (EC 1.13.11.54), no gene assigned.
- 4-Methylthio-2-oxobutanoate + L-Glutamate <=> 2-Oxoglutarate + H+ + L-Methionine in the cytosol. Methionine transaminase (EC 2.6.1.5, 2.6.1.57), encoded by k141_5_20.
- ATP + H2O + L-Methionine => S-Adenosyl-L-methionine + Phosphate + Diphosphate in the cytosol. Methionine adenosyltransferase (EC 2.5.1.6), encoded by k141_8_4.
- S-Adenosyl-L-methionine + Cytosine <=> 5-Methylcytosine + S-Adenosyl-L-homocysteine + H+ in the cytosol. Cytosine 5 methyltransferase (EC 2.1.1.37), encoded by k141_46_49 or k141_56_24.
- S-Adenosyl-L-homocysteine + H2O => Adenine + S-Ribosyl-L-homocysteine in the cytosol. S-adenosylhomocysteine nucleosidase (EC 3.2.2.9), encoded by k141_33_19 or k141_53_6.
- S-Ribosyl-L-homocysteine => 4,5-dihydroxy-2,3-pentanedione + L-Homocysteine in the cytosol. S-ribosylhomocysteine cleavage enzyme (EC 4.4.1.21), encoded by k141_51_58.
- 4,5-dihydroxy-2,3-pentanedione => (2R,4S)-2-methyl-2,4-dihydroxydihydrofuran-3-one in the cytosol. 4,5-dihydroxy-2,3-pentanedione cyclization (spontaneous), spontaneous (no gene).
- H2O + (2R,4S)-2-methyl-2,4-dihydroxydihydrofuran-3-one => (2R,4S)-2-methyl-2,3,3,4-tetrahydroxytetrahydrofuran in the cytosol. (2R,4S)-2-methyl-2,3,3,4-tetrahydroxytetrahydrofuran synthesis (spontaneous), spontaneous (no gene).
- S-Adenosyl-L-homocysteine + H2O <=> Adenosine + L-Homocysteine in the cytosol. Adenosylhomocysteinase (EC 3.3.1.1), encoded by k141_53_40.
- L-Homocysteine + L-Serine => L-Cystathionine + H2O in the cytosol. Cystathionine beta synthase (EC 4.2.1.22), encoded by k141_51_54.
- L-Cystathionine + H2O => 2-Oxobutanoate + L-Cysteine + Ammonium in the cytosol. Cystathionine g lyase (EC 4.4.1.1), encoded by k141_51_55 or k141_8_110 or k141_8_114.
- O Acetyl L homoserine + L-Cysteine <=> Acetate + L-Cystathionine + H+ in the cytosol. Metb1 (rev) (EC 2.5.1.48), encoded by k141_8_110.
- Acetate + H+ + L-Homocysteine + Sulfite + Oxidized thioredoxin => O Acetyl L homoserine + Reduced thioredoxin + Thiosulfate in the cytosol. HCYSS2, encoded by k141_30_10.
- O Acetyl L homoserine + Methanethiol => Acetate + H+ + L-Methionine in the cytosol. O acetylhomoserine  thiol  lyase (EC 2.5.1.49), encoded by k141_30_10.
- H2O + L-Methionine => 2-Oxobutanoate + Methanethiol + Ammonium in the cytosol. Methionine g lyase (EC 4.4.1.11), encoded by k141_19_35 or k141_51_55 or k141_8_110.
- L-Homocysteine + 5 Methyltetrahydropteroyltri L glutamate C25H36N8O12 <=> Tetrahydropteroyltri L glutamate C24H34N8O12 + L-Methionine in the cytosol. MS_1, encoded by k141_53_124.
- O Acetyl L homoserine + Hydrogen sulfide => Acetate + H+ + L-Homocysteine in the cytosol. O acetylhomoserine  thiol  lyase (EC 2.5.1.49), encoded by k141_19_35 or k141_30_10 or k141_8_110.
- S-Adenosyl-L-methionine + L-Homocysteine => S-Adenosyl-L-homocysteine + H+ + L-Methionine in the cytosol. Homocysteine S-methyltransferase (EC 2.1.1.10), encoded by k141_17_21.
- L-Homocysteine + S-Methyl-L-methionine => H+ + 2 L-Methionine in the cytosol. Homocysteine Methyltransferase (EC 2.1.1.10), no gene assigned.
- 5-Methyltetrahydrofolate + L-Homocysteine => H+ + L-Methionine + 5,6,7,8-Tetrahydrofolate in the cytosol. Methionine synthase (EC 2.1.1.13), encoded by k141_60_12.
- L-Homocysteine + 5 Methyltetrahydropteroyltri L glutamate C25H36N8O12 => Tetrahydropteroyltri L glutamate C24H34N8O12 + L-Methionine in the cytosol. 5 methyltetrahydropteroyltriglutamate homocysteine S methyltransferase (EC 2.1.1.14), encoded by k141_60_12.
- Hydrogen sulfide + O-Succinyl-L-homoserine <=> L-Homocysteine + Succinate + H+ in the cytosol. O succinylhomoserine lyase  H2S (EC 2.5.1.-, 2.5.1.48), encoded by k141_51_55 or k141_8_110.
- Hydrogen sulfide + O-Succinyl-L-homoserine <=> H+ + L-Homocysteine + Succinate in the cytosol. O-succinylhomoserine lyase (H2S) (EC 2.5.1.-, 2.5.1.48), encoded by k141_30_10 or k141_8_110.
- L-Methionine Sulfoxide + Reduced thioredoxin => H2O + L-Methionine + Oxidized thioredoxin in the cytosol. L-methionine-S-oxide reductase (EC 1.8.4.13, 1.8.4.14), encoded by k141_68_29.
- L-methionine-R-sulfoxide + Reduced thioredoxin => H2O + L-Methionine + Oxidized thioredoxin in the cytosol. L-methionine-R-sulfoxide reductase (EC 1.8.4.14), encoded by k141_68_29.
- L-Cystathionine + H2O => L-Homocysteine + Ammonium + Pyruvate in the cytosol. Cystathionine b-lyase (EC 4.4.1.8), encoded by k141_23_5 or k141_4_22 or k141_67_34 or k141_8_110.
- L-Cysteine + O-Succinyl-L-homoserine => L-Cystathionine + H+ + Succinate in the cytosol. O-succinylhomoserine lyase (L-cysteine) (EC 2.5.1.48), encoded by k141_30_10 or k141_51_55 or k141_8_110.
- Acetyl-CoA + L-Homoserine => O Acetyl L homoserine + Coenzyme A in the cytosol. Homoserine O trans acetylase (EC 2.3.1.31), encoded by k141_18_15 or k141_30_10.
- L-Homoserine + Succinyl-CoA => Coenzyme A + O-Succinyl-L-homoserine in the cytosol. Homoserine O-succinyltransferase (EC 2.3.1.46), encoded by k141_18_15.
- H2O + O-Succinyl-L-homoserine => 2-Oxobutanoate + H+ + Ammonium + Succinate in the cytosol. O succinylhomoserine lyase  elimination   reversible (EC 2.5.1.48, 4.2.99.9), encoded by k141_51_55 or k141_8_110.

Genes: k141_33_19, k141_53_6, k141_53_40, k141_30_10, k141_19_35, k141_8_110, k141_5_20, k141_51_55, k141_8_114, k141_23_5, k141_4_22, k141_67_34, k141_51_54, k141_46_49, k141_56_24, k141_17_21, k141_18_15, k141_8_4, k141_60_12, k141_68_29, k141_53_124, k141_51_58